One subsystem of KBase model GCF_000092925.1, a genome-scale metabolic model of Ancylobacter novellus DSM 506: 6 reactions and 6 genes.
The model file names no subsystems; reactions are grouped by the subsystem or pathway that their identifiers have in BiGG, VMH, KEGG or MetaCyc, so a group may be only a fragment of its pathway.

1. ATP:4-amino-5-hydroxymethyl-2-methylpyrimidine 5-phosphotransferase, EC 2.7.1.49
   ATP + Toxopyrimidine <=> ADP + H+ + 4-Amino-5-phosphomethyl-2-methylpyrimidine  (cytosol)
   Genes: SNOV_RS10505

2. ATP:4-amino-2-methyl-5-phosphomethylpyrimidine phosphotransferase, EC 2.7.4.7
   ATP + H+ + 4-Amino-5-phosphomethyl-2-methylpyrimidine <=> ADP + 4-Amino-2-methyl-5-diphosphomethylpyrimidine  (cytosol)
   Genes: SNOV_RS10505

3. 2-methyl-4-amino-5-hydroxymethylpyrimidine-diphosphate:4-methyl-5-(2-phosphoethyl)-thiazole 2-methyl-4-aminopyridine-5-methenyltransferase, EC 2.5.1.3
   4-Methyl-5--2-phosphoethyl-thiazole + 4-Amino-2-methyl-5-diphosphomethylpyrimidine <=> PPi + Thiamine phosphate  (cytosol)
   Genes: SNOV_RS12980 and SNOV_RS15250

4. ATP:thiamin-phosphate phosphotransferase, EC 2.7.4.16
   ATP + H+ + Thiamine phosphate <=> ADP + TPP  (cytosol)
   Genes: SNOV_RS08290

5. glycine oxidase, EC 1.4.3.19
   Glycine => 3 H+ + Iminoglycine  (cytosol)
   Genes: SNOV_RS12995

6. 1-Deoxy-D-xylulose-5-phosphate pyruvate-lyase (carboxylating), EC 2.2.1.7
   Pyruvate + H+ + Glyceraldehyde3-phosphate => CO2 + 1-deoxy-D-xylulose5-phosphate  (cytosol)
   Genes: SNOV_RS22070

Genes: SNOV_RS12980, SNOV_RS15250, SNOV_RS10505, SNOV_RS12995, SNOV_RS22070, SNOV_RS08290

Subsystem: Thiamine metabolism